A KEGG organism pathway
Organism: Chlamydia trachomatis L2b/8200/07 (Prokaryotes > Bacteria > Chlamydiota > Chlamydia)
The steps and any description are KEGG's general ones. This genome's genes are matched to them by orthology.

Reactions:
* Acetyl-CoA => Malonyl-CoA. ATP + Acetyl-CoA + HCO3- <=> ADP + Orthophosphate + Malonyl-CoA (R00742, EC 6.4.1.2). Catalysed by acetyl-CoA carboxylase, biotin carboxylase subunit: L2B8200_00126; acetyl-CoA carboxylase carboxyl transferase subunit alpha: L2B8200_00270; acetyl-CoA carboxylase carboxyl transferase subunit beta: L2B8200_00298; acetyl-CoA carboxylase biotin carboxyl carrier protein: L2B8200_00125.
* Succinate <=> Fumarate. Quinone + Succinate <=> Hydroquinone + Fumarate (R02164, EC 1.3.5.1). Catalysed by succinate dehydrogenase flavoprotein subunit: L2B8200_00619; succinate dehydrogenase iron-sulfur subunit: L2B8200_00618; succinate dehydrogenase cytochrome b subunit: L2B8200_00620.
* Fumarate <=> (S)-Malate. (S)-Malate <=> Fumarate + H2O (R01082, EC 4.2.1.2). Catalysed by fumarate hydratase, class II: L2B8200_00912.
* Oxaloacetate => (S)-Malate. (S)-Malate + NAD+ <=> Oxaloacetate + NADH + H+ (R00342, EC 1.1.1.37). Catalysed by malate dehydrogenase: L2B8200_00389.
* Succinate => Succinyl-CoA. ATP + Succinate + CoA <=> ADP + Orthophosphate + Succinyl-CoA (R00405, EC 6.2.1.5). Catalysed by succinyl-CoA synthetase alpha subunit: L2B8200_00875; succinyl-CoA synthetase beta subunit: L2B8200_00874.
* 10-Formyltetrahydrofolate => 5,10-Methenyltetrahydrofolate. 5,10-Methenyltetrahydrofolate + H2O <=> 10-Formyltetrahydrofolate + H+ (R01655, EC 3.5.4.9). Catalysed by methylenetetrahydrofolate dehydrogenase (NADP+) / methenyltetrahydrofolate cyclohydrolase: L2B8200_00081.
* 5,10-Methenyltetrahydrofolate => 5,10-Methylenetetrahydrofolate. 5,10-Methylenetetrahydrofolate + NADP+ <=> 5,10-Methenyltetrahydrofolate + NADPH (R01220, EC 1.5.1.5). Catalysed by methylenetetrahydrofolate dehydrogenase (NADP+) / methenyltetrahydrofolate cyclohydrolase: L2B8200_00081.

Name of this pathway: Carbon fixation pathways in prokaryotes - Chlamydia trachomatis L2b/8200/07
KEGG pathway ctlq00720
Class: Metabolism > Energy metabolism

Carbon fixation is an important pathway for autotrophs living in various environments. Plants and cyanobacteria fix CO2 as organic compounds using solar energy mainly by the reductive pentose phosphate cycle (also called Calvin cycle, Calvin-Benson cycle, or Calvin-Benson-Bassham cycle). There are, at least, five additional carbon fixation pathways known to exist in autotrophic bacteria and archaea, which differ in reducing compounds, energy source, and oxygen sensitivity of enzymes. (i) The reductive citric acid cycle (Arnon-Buchanan cycle) is found in microaerophiles and anaerobes, such as green sulfur bacteria. In one complete turn of this cycle, four molecules of CO2 are fixed by the enzymes that are sensitive to oxygen, resulting in the production of one molecule of oxaloacetate, which is itself an intermediate of the cycle. (ii) The reductive acetyl-CoA pathway (Wood-Ljungdahl pathway) is found in strictly anaerobic bacteria and archaea (Proteobacteria, Planctomycetes, Spirochaetes, and Euryarchaeota), some of which are methane-forming. A bifunctional enzyme, carbon monoxide dehydrogenase/acetyl-CoA synthase, catalyzes the reactions from CO2 to CO and from CO2 to a methyl group, and then to generate acetyl-CoA. (iii) The 3-hydroxypropionate bicycle is found in some green non-sulphur bacteria of the family Chloroflexaceae. In one complete turn of this bicycle, three molecules of bicarbonate are converted into one molecule of pyruvate. In addition, this bicycle provides the secondary benefit of useful intermediates for biosynthesis: acetyl-CoA, glyoxylate, and succinyl-CoA. (iv) The hydroxypropionate-hydroxybutyrate cycle is found in aerobic Crenarchaeota, Acidianus, Metallosphaera, and Sulfolobales. Some of the intermediates and the carboxylation reactions are the same as in the 3-hydroxypropionate bicycle. One complete turn of this cycle generates two molecules of acetyl-CoA, one of which is reutilized in the the cycle and the other is removed for cell material biosynthesis. (v) The dicarboxylate-hydroxybutyrate cycle was named after its intermediates: succinate (a kind of dicarboxylate) and hydroxybutyrate. This cycle has been found only in Ignicoccus hospitals, a strictly anaerobic hyperthermophilic archaea. Recent genome study suggests that this cycle may exist in Desulfurococcales (to which Ignicoccus belongs) and Thermoproteales (a taxon close to the origin of archaea). The first half of the cycle, from acetyl-CoA to succinate-CoA, corresponds to the reductive citric acid cycle and the latter half of the cycle, from succinate-CoA to two molecules of acetyl-CoA, corresponds to the hydroxypropionate-hydroxybutyrate cycle.
